Tyrosine, Tryptophan, and Phenylalanine Metabolism in Micrococcus luteus NCTC 2665
Subsystem of EMBL GEMs Micrococcus luteus NCTC 2665, a genome-scale metabolic model of Micrococcus luteus NCTC 2665. It holds 19 reactions and 20 genes.
The model file names no subsystems; reactions are grouped by the subsystem or pathway that their identifiers have in BiGG, VMH, KEGG or MetaCyc, so a group may be only a fragment of its pathway.

1. 3-deoxy-D-arabino-heptulosonate 7-phosphate synthetase (DDPA), EC 2.5.1.54
   D-Erythrose 4-phosphate + H2O + Phosphoenolpyruvate => 2-Dehydro-3-deoxy-D-arabino-heptonate 7-phosphate + Phosphate  (cytosol)
   Genes: WP_010078484.1

2. 3-dehydroquinate synthase (DHQS), EC 4.2.3.4
   2-Dehydro-3-deoxy-D-arabino-heptonate 7-phosphate => 3-Dehydroquinate + Phosphate  (cytosol)
   Genes: WP_012750897.1

3. 3-dehydroquinate dehydratase, irreversible (DHQTi), EC 4.2.1.10
   3-Dehydroquinate => 3-Dehydroshikimate + H2O  (cytosol)
   Genes: WP_010079989.1

4. Shikimate dehydrogenase (SHK3Dr), EC 1.1.1.282
   3-Dehydroshikimate + H+ + NADPH <=> NADP+ + Shikimate  (cytosol)
   Genes: WP_010078590.1

5. Shikimate kinase (SHKK), EC 2.7.1.71
   ATP + Shikimate => ADP + H+ + Shikimate 5-phosphate  (cytosol)
   Genes: WP_010078592.1

6. 3-phosphoshikimate 1-carboxyvinyltransferase (PSCVT), EC 2.5.1.19
   Phosphoenolpyruvate + Shikimate 5-phosphate <=> 5-O-(1-Carboxyvinyl)-3-phosphoshikimate + Phosphate  (cytosol)
   Genes: WP_010078458.1 or WP_010079062.1

7. Chorismate synthase (CHORS), EC 4.2.3.5
   5-O-(1-Carboxyvinyl)-3-phosphoshikimate => Chorismate + Phosphate  (cytosol)
   Genes: WP_012750898.1

8. Anthranilate synthase (ANS), EC 4.1.3.27
   Chorismate + L-Glutamine => Anthranilate + L-Glutamate + H+ + Pyruvate  (cytosol)
   Genes: WP_010078763.1 or WP_010079723.1

9. Anthranilate phosphoribosyltransferase (ANPRT), EC 2.4.2.18
   Anthranilate + 5-Phospho-alpha-D-ribose 1-diphosphate => Diphosphate + N-(5-Phospho-D-ribosyl)anthranilate  (cytosol)
   Genes: WP_010078644.1 or WP_010079723.1

10. Phosphoribosylanthranilate isomerase (irreversible) (PRAIi), EC 5.3.1.24
   N-(5-Phospho-D-ribosyl)anthranilate => 1-(2-Carboxyphenylamino)-1-deoxy-D-ribulose 5-phosphate  (cytosol)
   Genes: WP_010079092.1

11. Indole-3-glycerol-phosphate synthase (IGPS), EC 4.1.1.48
   1-(2-Carboxyphenylamino)-1-deoxy-D-ribulose 5-phosphate + H+ => C'-(3-Indolyl)-glycerol 3-phosphate + CO2 + H2O  (cytosol)
   Genes: WP_010078760.1

12. Tryptophan synthase (indoleglycerol phosphate) (TRPS1), EC 4.2.1.20
   C'-(3-Indolyl)-glycerol 3-phosphate + L-Serine => Glyceraldehyde 3-phosphate + H2O + L-Tryptophan  (cytosol)
   Genes: WP_010078758.1 and WP_010078759.1

13. Tryptophan synthase (indoleglycerol phosphate) (TRPS3), EC 4.2.1.20
   C'-(3-Indolyl)-glycerol 3-phosphate => Glyceraldehyde 3-phosphate + Indole  (cytosol)
   Genes: WP_010078758.1 and WP_010078759.1

14. Tryptophan synthase (indole) (TRPS2), EC 4.2.1.20
   Indole + L-Serine => H2O + L-Tryptophan  (cytosol)
   Genes: WP_010078759.1 or (WP_010078758.1 and WP_010078759.1)

15. Phenylalanine transaminase (PHETA1), EC 2.6.1.9
   2-Oxoglutarate + L-Phenylalanine <=> L-Glutamate + Phenylpyruvate  (cytosol)
   Genes: WP_010080118.1 or WP_010080370.1 or WP_012751010.1

16. Tyrosine transaminase (TYRTA), EC 2.6.1.1, 2.6.1.5, 2.6.1.57
   2-Oxoglutarate + L-Tyrosine <=> 3-(4-Hydroxyphenyl)pyruvate + L-Glutamate  (cytosol)
   Genes: WP_010080118.1 or WP_010080370.1 or WP_012751010.1

17. Chorismate mutase (CHORM), EC 5.4.99.5
   Chorismate => Prephenate  (cytosol)
   Genes: WP_012750981.1

18. Prephenate dehydrogenase (PPND), EC 1.3.1.12
   NAD+ + Prephenate => 3-(4-Hydroxyphenyl)pyruvate + CO2 + NADH  (cytosol)
   Genes: WP_010078458.1 or WP_012750981.1

19. Prephenate dehydratase (PPNDH), EC 4.2.1.91
   H+ + Prephenate => CO2 + H2O + Phenylpyruvate  (cytosol)
   Genes: WP_010079683.1